AGORA2 Bacteroides fragilis CL05T00C42: Aminobenzoate degradation
Organism: Bacteroides fragilis CL05T00C42
5 reactions and 10 genes.

reaction | equation | compartment | EC | gene rule | PMID
4HBZCL: 4 hydroxybenzoate carboxy lyase phenol forming | 4-hydroxybenzoate + H+ <-> CO2 + Phenol | cytosol | - | HMPREF1079_RS14395 | -
ADAPH: Aryl dialkyl phosphate hydrolase | Aryl dialkyl phosphate + H2O <-> Dialkyl phosphate + H+ + Phenol | cytosol | - | HMPREF1079_RS09265 or WP_005802382.1 | -
4NTPPH2: 4-Nitrophenyl phosphate phosphohydrolase | 4-nitrophenyl phosphate(2-) + H2O -> H+ + phosphate + 4-Hydroxynitrobenzene, p-Nitrophenol | cytosol | 3.1.3.1, 3.1.3.2, 3.1.3.41 | WP_005801195.1 or HMPREF1079_RS13415 or WP_005784328.1 or HMPREF1079_RS16060 | -
BZAMAH: Acylamide aminohydrolase | Benzamide + H2O -> benzoate + Ammonium | cytosol | 3.5.1.4 | HMPREF1079_RS03955 or HMPREF1079_RS06220 | -
DHPGH: Dihydrophloroglucinol hydrolase | Dihydrophloroglucinol + H2O <-> 3-Hydroxy-5-oxohexanoate + H+ | cytosol | - | HMPREF1079_RS03530 | -